Phosphatidylethanolamine Biosynthesis PE(22:0/20:3(5Z,8Z,14Z)-O(11S,12R)) (SMP0127538, PW129157)

Organism: Homo sapiens
Category: Metabolite Pathway / Metabolic

Reactions among these elements
1. Ethanolamine + Adenosine triphosphate => O-Phosphoethanolamine + Adenosine diphosphate + Hydrogen Ion; catalysed by Choline/ethanolamine kinase (CHKA)
2. Cytidine triphosphate + O-Phosphoethanolamine => Pyrophosphate + CDP-ethanolamine; catalysed by Ethanolamine-phosphate cytidylyltransferase (PCYT2)

Proteins
Choline/ethanolamine kinase (CHKB, Q9Y259); Ethanolamine-phosphate cytidylyltransferase (PCYT2, Q99447); PhosphatidylSerine SYnthase; Choline/EthanolaminePhosphoTransferase

Genes in the diagram
CHKA, PTDSS1, PISD, CEPT1

Metabolites
Adenosine diphosphate; Adenosine triphosphate; Carbon dioxide; CDP-ethanolamine; Choline; Cytidine monophosphate; Cytidine triphosphate; Ethanolamine; Hydrogen Ion; L-Serine; O-Phosphoethanolamine; Phosphatidylcholine; Pyrophosphate

Description
Phosphatidylethanolamines (PE) are a class of phospholipids that incorporate a phosphoric acid headgroup into a diacylglycerol backbone. They are the second most abundant phospholipid in eukaryotic cell membranes, and contrary to phosphatidylcholine, it is concentrated with phosphatidylserine in the cell membrane's inner leaflet. In Homo sapiens, there exist two phosphatidylethanolamine biosynthesis pathways. In the visualization, all enzymes that are dark green in colour are membrane-localized. The first pathway synthesizes phosphatidylethanolamine from ethanolamine via the Kennedy pathway. First, the cytosol-localized enzyme choline/ethanolamine kinase catalyzes the conversion of choline into phosphocholine. Second, choline-phosphate cytidylyltransferase, localized to the endoplasmic reticulum membrane, catalyzes the conversion of phosphocholine to CDP-choline. Last, choline/ethanolaminephosphotransferase catalyzes phosphatidylcholine biosynthesis from CDP-choline. It requires either magnesium or manganese ions as cofactors. Phosphatidylethanolamine is also synthesized from phosphatidylserine at the mitochondrial inner membrane by phosphatidylserine decarboxylase. Phosphatidylserine, itself, is synthesized using a base-exchange reaction with phosphatidylcholine. This reaction is catalyzed by phosphatidylserine synthase which is located in the endoplasmic reticulum membrane.

References
PMID 22791820, PMID 10893425, PMID 19915674, PMID 1618328, PMID 16554811, PMID 15489334, PMID 9083101, PMID 14702039